# Cardiolipin Biosynthesis CL(18:1(9Z)/20:3(11Z,14Z,17Z)/20:3(11Z,14Z,17Z)/20:3(11Z,14Z,17Z)) (SMP0215459)

Organism: Homo sapiens
Category: Metabolic

## Summary
Cardiolipin (CL) is an important component of the inner mitochondrial membrane where it constitutes about 20% of the total lipid composition. It is essential for the optimal function of numerous enzymes that are involved in mitochondrial energy metabolism (Wikipedia). Cardiolipin biosynthesis occurs mainly in the mitochondria, but there also exists an alternative synthesis route for CDP-diacylglycerol that takes place in the endoplasmic reticulum. This second route may supplement this pathway. All membrane-localized enzymes are coloured dark green in the image. First, dihydroxyacetone phosphate (or glycerone phosphate) from glycolysis is used by the cytosolic enzyme glycerol-3-phosphate dehydrogenase [NAD(+)] to synthesize sn-glycerol 3-phosphate. Second, the mitochondrial outer membrane enzyme glycerol-3-phosphate acyltransferase esterifies an acyl-group to the sn-1 position of sn-glycerol 3-phosphate to form 1-acyl-sn-glycerol 3-phosphate (lysophosphatidic acid or LPA). Third, the enzyme 1-acyl-sn-glycerol-3-phosphate acyltransferase converts LPA into phosphatidic acid (PA or 1,2-diacyl-sn-glycerol 3-phosphate) by esterifying an acyl-group to the sn-2 position of the glycerol backbone. PA is then transferred to the inner mitochondrial membrane to continue cardiolipin synthesis. Fourth, magnesium-dependent phosphatidate cytidylyltransferase catalyzes the conversion of PA into CDP-diacylglycerol. Fifth, CDP-diacylglycerol--glycerol-3-phosphate 3-phosphatidyltransferase synthesizes phosphatidylglycerophosphate (PGP). Sixth, phosphatidylglycerophosphatase and protein-tyrosine phosphatase dephosphorylates PGP to form phosphatidylglycerol (PG). Last, cardiolipin synthase catalyzes the synthesis of cardiolipin by transferring a phosphatidyl group from a second CDP-diacylglycerol to PG. It requires a divalent metal cation cofactor.

## Reactions among these elements
1. Dihydroxyacetone phosphate + NADH => Glycerol 3-phosphate + NAD; enzyme: Glycerol-3-phosphate dehydrogenase [NAD(+)], cytoplasmic (GPD1)
2. Oleoyl-CoA + Glycerol 3-phosphate => Coenzyme A + LysoPA(18:1(9Z)/0:0); enzyme: Glycerol-3-phosphate acyltransferase (GPAM), glycerol-3-phosphate acyltransferase

## Proteins
Glycerol-3-phosphate dehydrogenase [NAD(+)], cytoplasmic (GPD1, P21695); 1-Acyl-sn-glycerol-3-phosphate acyltransferase epsilon (AGPAT5, Q9NUQ2); Phosphatidate cytidylyltransferase 2 (CDS2, O95674); CDP-diacylglycerol--glycerol-3-phosphate 3-phosphatidyltransferase, mitochondrial (PGS1, Q32NB8); Phosphatidylglycerophosphatase and protein-tyrosine phosphatase 1 (PTPMT1, Q8WUK0); Cardiolipin synthase (CRLS1, Q9UJA2)

## Metabolites
Cytidine monophosphate; Cytidine triphosphate; Dihydroxyacetone phosphate; Eicosatrienoyl-CoA; Glycerol 3-phosphate; LysoPA(18:1(9Z)/0:0); NAD; NADH; Oleoyl-CoA; PG(16:0/16:0)

## References
PMID 16678169, PMID 21173190, PMID 22409430, PMID 16460752, PMID 24549054, PMID 7772607, PMID 14702039, PMID 17974005